One subsystem of Model Exported from COBRA Toolbox (emilpaulitz/PCM), a genome-scale metabolic model of an organism or community that the file does not name: 10 reactions and 5 genes.

reaction | equation | compartment | EC | gene rule | PMID
L-tyrosine:2-oxoglutarate aminotransferase | alpha-Ketoglutarate, 2-Oxoglutarate + H+, proton + L-Tyrosine + 0.00417876 prot_P0DI07 -> Glutamate + 3-(4-Hydroxyphenyl)pyruvate | chloroplast | 2.6.1.1, 2.6.1.9 | At1g71920 | -
L-tyrosine:2-oxoglutarate aminotransferase (reversible) | Glutamate + 3-(4-Hydroxyphenyl)pyruvate + 0.0225682 prot_P0DI07 -> alpha-Ketoglutarate, 2-Oxoglutarate + H+, proton + L-Tyrosine | chloroplast | 2.6.1.1, 2.6.1.9 | At1g71920 | -
L-tyrosine:2-oxoglutarate aminotransferase | alpha-Ketoglutarate, 2-Oxoglutarate + H+, proton + L-Tyrosine + 0.00456989 prot_Q9SIE1 -> Glutamate + 3-(4-Hydroxyphenyl)pyruvate | chloroplast | 2.6.1.1, 2.6.1.9 | At2g22250 | -
L-tyrosine:2-oxoglutarate aminotransferase (reversible) | Glutamate + 3-(4-Hydroxyphenyl)pyruvate + 0.0246806 prot_Q9SIE1 -> alpha-Ketoglutarate, 2-Oxoglutarate + H+, proton + L-Tyrosine | chloroplast | 2.6.1.1, 2.6.1.9 | At2g22250 | -
L-tyrosine:2-oxoglutarate aminotransferase | alpha-Ketoglutarate, 2-Oxoglutarate + H+, proton + L-Tyrosine + 0.00446514 prot_P46248 -> Glutamate + 3-(4-Hydroxyphenyl)pyruvate | chloroplast | 2.6.1.1, 2.6.1.9 | At4g31990 | -
L-tyrosine:2-oxoglutarate aminotransferase (reversible) | Glutamate + 3-(4-Hydroxyphenyl)pyruvate + 0.0241149 prot_P46248 -> alpha-Ketoglutarate, 2-Oxoglutarate + H+, proton + L-Tyrosine | chloroplast | 2.6.1.1, 2.6.1.9 | At4g31990 | -
L-tyrosine:2-oxoglutarate aminotransferase | alpha-Ketoglutarate, 2-Oxoglutarate + H+, proton + L-Tyrosine + 0.00417876 prot_B9DHD3 -> Glutamate + 3-(4-Hydroxyphenyl)pyruvate | chloroplast | 2.6.1.1, 2.6.1.9 | At5g10330 | -
L-tyrosine:2-oxoglutarate aminotransferase (reversible) | Glutamate + 3-(4-Hydroxyphenyl)pyruvate + 0.0225682 prot_B9DHD3 -> alpha-Ketoglutarate, 2-Oxoglutarate + H+, proton + L-Tyrosine | chloroplast | 2.6.1.1, 2.6.1.9 | At5g10330 | -
L-tyrosine:2-oxoglutarate aminotransferase | alpha-Ketoglutarate, 2-Oxoglutarate + H+, proton + L-Tyrosine + 0.00438656 prot_P46644 -> Glutamate + 3-(4-Hydroxyphenyl)pyruvate | chloroplast | 2.6.1.1, 2.6.1.9 | At5g11520 | -
L-tyrosine:2-oxoglutarate aminotransferase (reversible) | Glutamate + 3-(4-Hydroxyphenyl)pyruvate + 0.0236905 prot_P46644 -> alpha-Ketoglutarate, 2-Oxoglutarate + H+, proton + L-Tyrosine | chloroplast | 2.6.1.1, 2.6.1.9 | At5g11520 | -

Genes: At1g71920, At2g22250, At4g31990, At5g10330, At5g11520

Subsystem: MetaCyc:3-(4-hydroxyphenyl)pyruvate biosynthesis